GCF_017751225.1 (allons42/eBiota): Glycine and Serine Metabolism
Organism: an organism or community that the file does not name
9 reactions and 9 genes.
The model file names no subsystems; reactions are grouped by the subsystem or pathway that their identifiers have in BiGG, VMH, KEGG or MetaCyc, so a group may be only a fragment of its pathway.

reaction | equation | compartment | EC | gene rule | PMID
Alanine glyoxylate aminotransferase  irreversible | L-Alanine + Glyoxylate ⇌ Glycine + Pyruvate | cytosol | 2.6.1.44 | WP_047114131.1 | -
Glycine hydroxymethyltransferase, reversible | L-Serine + 5,6,7,8-Tetrahydrofolate ⇌ Glycine + H2O + 5,10-Methylenetetrahydrofolate | cytosol | 2.1.2.1 | WP_012671864.1 | -
D-serine dehydrogenase | NADP+ + D-Serine ⇌ 2-Aminomalonate semialdehyde + H+ + NADPH | cytosol | - | - | -
L-serine dehydrogenase | NADP+ + L-Serine ⇌ 2-Aminomalonate semialdehyde + H+ + NADPH | cytosol | 1.1.1.276 | WP_012670988.1 | -
Phosphoglycerate dehydrogenase | 3-Phospho-D-glycerate + NAD+ → 3-Phosphohydroxypyruvate + H+ + NADH | cytosol | 1.1.1.95 | WP_012670109.1 | -
Phosphoserine transaminase | 3-Phosphohydroxypyruvate + L-Glutamate → 2-Oxoglutarate + O-Phospho-L-serine | cytosol | 2.6.1.52 | - | -
Phosphoserine phosphatase (L-serine) | H2O + O-Phospho-L-serine → Phosphate + L-Serine | cytosol | 3.1.3.3 | WP_012670108.1 or WP_020063861.1 | -
L-serine deaminase | L-Serine → Ammonium + Pyruvate | cytosol | 4.3.1.19 | WP_020064307.1 or WP_044555360.1 or (WP_012671756.1 and WP_020064307.1) | -
L-threonine dehydrogenase | NAD+ + L-Threonine → L-2-Amino-3-oxobutanoate + H+ + NADH | cytosol | 1.1.1.103 | - | -